mannitol degradation II in an organism or community that the file does not name
Subsystem of metaCycRxns (SysBioChalmers/RAVEN), a genome-scale metabolic model of an organism or community that the file does not name. It holds 4 reactions.

1. mannitol:NAD+ 1-oxidoreductase, EC 1.1.1.255
   D-Mannitol + NAD <-> D-Mannose + NADH + H+

2. RXN-14500
   D-Mannose (CPD-15373) <-> D-Mannose (D-mannopyranose)

3. ATP:D-glucose 6-phosphotransferase, EC 2.7.1.7
   ATP + D-Mannose -> ADP + D-mannose-6-phosphate + H+

4. D-mannose-6-phosphate aldose-ketose-isomerase, EC 5.3.1.8
   D-mannose-6-phosphate <-> 6-O-phosphonato-beta-D-fructofuranose